# Peptidoglycan biosynthesis - Candidatus Kinetoplastidibacterium blastocrithidiae TCC012E
KEGG pathway kbt00550
Organism: Candidatus Kinetoplastidibacterium blastocrithidiae TCC012E (Prokaryotes > Bacteria > Betaproteobacteria > Kinetoplastidibacterium)
Derived from the reference map by orthology, which does not show that the pathway is active here.
Class: Metabolism > Glycan biosynthesis and metabolism

Reactions:
  UDP-N-acetyl-alpha-D-glucosamine => UDP-N-acetyl-3-(1-carboxyvinyl)-D-glucosamine. Phosphoenolpyruvate + UDP-N-acetyl-alpha-D-glucosamine <=> UDP-N-acetyl-3-(1-carboxyvinyl)-D-glucosamine + Orthophosphate (R00660, EC 2.5.1.7). Catalysed by UDP-N-acetylglucosamine 1-carboxyvinyltransferase: BCUE_0234.
  UDP-N-acetyl-3-(1-carboxyvinyl)-D-glucosamine => UDP-N-acetylmuramate. UDP-N-acetylmuramate + NAD+ <=> UDP-N-acetyl-3-(1-carboxyvinyl)-D-glucosamine + NADH + H+ (R03191, EC 1.3.1.98). Catalysed by UDP-N-acetylmuramate dehydrogenase: BCUE_0812.
  UDP-N-acetylmuramate => UDP-N-acetylmuramoyl-L-alanine. ATP + UDP-N-acetylmuramate + L-Alanine <=> ADP + Orthophosphate + UDP-N-acetylmuramoyl-L-alanine (R03193, EC 6.3.2.8). Catalysed by UDP-N-acetylmuramate--alanine ligase: BCUE_0866.
  UDP-N-acetylmuramoyl-L-alanine => UDP-N-acetylmuramoyl-L-alanyl-D-glutamate. ATP + UDP-N-acetylmuramoyl-L-alanine + D-Glutamate <=> ADP + Orthophosphate + UDP-N-acetylmuramoyl-L-alanyl-D-glutamate (R02783, EC 6.3.2.9). Catalysed by UDP-N-acetylmuramoylalanine--D-glutamate ligase: BCUE_0868.
  UDPMurNAc(oyl-L-Ala-D-gamma-Glu-L-Lys-D-Ala-D-Ala) + di-trans,poly-cis-Undecaprenyl phosphate => MurAc(oyl-L-Ala-D-gamma-Glu-L-Lys-D-Ala-D-Ala)-diphospho-undecaprenol. UDPMurNAc(oyl-L-Ala-D-gamma-Glu-L-Lys-D-Ala-D-Ala) + di-trans,poly-cis-Undecaprenyl phosphate <=> UMP + MurAc(oyl-L-Ala-D-gamma-Glu-L-Lys-D-Ala-D-Ala)-diphospho-undecaprenol (R05629, EC 2.7.8.13). Catalysed by phospho-N-acetylmuramoyl-pentapeptide-transferase: BCUE_0869.
  MurAc(oyl-L-Ala-D-gamma-Glu-L-Lys-D-Ala-D-Ala)-diphospho-undecaprenol => Undecaprenyl-diphospho-N-acetylmuramoyl-(N-acetylglucosamine)-L-alanyl-gamma-D-glutamyl-L-lysyl-D-alanyl-D-alanine. MurAc(oyl-L-Ala-D-gamma-Glu-L-Lys-D-Ala-D-Ala)-diphospho-undecaprenol + UDP-N-acetyl-alpha-D-glucosamine <=> Undecaprenyl-diphospho-N-acetylmuramoyl-(N-acetylglucosamine)-L-alanyl-gamma-D-glutamyl-L-lysyl-D-alanyl-D-alanine + UDP (R05662, EC 2.4.1.227). Catalysed by UDP-N-acetylglucosamine--N-acetylmuramyl-(pentapeptide) pyrophosphoryl-undecaprenol N-acetylglucosamine transferase: BCUE_0867.
  UDP-N-acetylmuramoyl-L-alanyl-D-glutamate => UDP-N-acetylmuramoyl-L-alanyl-gamma-D-glutamyl-meso-2,6-diaminopimelate. ATP + UDP-N-acetylmuramoyl-L-alanyl-D-glutamate + meso-2,6-Diaminoheptanedioate <=> ADP + Orthophosphate + UDP-N-acetylmuramoyl-L-alanyl-gamma-D-glutamyl-meso-2,6-diaminopimelate (R02788, EC 6.3.2.13). Catalysed by MurE/MurF fusion protein: BCUE_0870.
  UDP-N-acetylmuramoyl-L-alanyl-gamma-D-glutamyl-meso-2,6-diaminopimelate + D-Alanyl-D-alanine => UDP-N-acetylmuramoyl-L-alanyl-D-glutamyl-6-carboxy-L-lysyl-D-alanyl-D-alanine. ATP + UDP-N-acetylmuramoyl-L-alanyl-gamma-D-glutamyl-meso-2,6-diaminopimelate + D-Alanyl-D-alanine <=> ADP + Orthophosphate + UDP-N-acetylmuramoyl-L-alanyl-D-glutamyl-6-carboxy-L-lysyl-D-alanyl-D-alanine (R04617, EC 6.3.2.10). Catalysed by MurE/MurF fusion protein: BCUE_0870.
  UDP-N-acetylmuramoyl-L-alanyl-D-glutamyl-6-carboxy-L-lysyl-D-alanyl-D-alanine + di-trans,poly-cis-Undecaprenyl phosphate => Undecaprenyl-diphospho-N-acetylmuramoyl-L-alanyl-D-glutamyl-meso-2,6-diaminopimeloyl-D-alanyl-D-alanine. UDP-N-acetylmuramoyl-L-alanyl-D-glutamyl-6-carboxy-L-lysyl-D-alanyl-D-alanine + di-trans,poly-cis-Undecaprenyl phosphate <=> UMP + Undecaprenyl-diphospho-N-acetylmuramoyl-L-alanyl-D-glutamyl-meso-2,6-diaminopimeloyl-D-alanyl-D-alanine (R05630, EC 2.7.8.13). Catalysed by phospho-N-acetylmuramoyl-pentapeptide-transferase: BCUE_0869.
  Undecaprenyl-diphospho-N-acetylmuramoyl-L-alanyl-D-glutamyl-meso-2,6-diaminopimeloyl-D-alanyl-D-alanine => Undecaprenyl-diphospho-N-acetylmuramoyl-(N-acetylglucosamine)-L-alanyl-D-glutamyl-meso-2,6-diaminopimeloyl-D-alanyl-D-alanine. Undecaprenyl-diphospho-N-acetylmuramoyl-L-alanyl-D-glutamyl-meso-2,6-diaminopimeloyl-D-alanyl-D-alanine + UDP-N-acetyl-alpha-D-glucosamine <=> Undecaprenyl-diphospho-N-acetylmuramoyl-(N-acetylglucosamine)-L-alanyl-D-glutamyl-meso-2,6-diaminopimeloyl-D-alanyl-D-alanine + UDP (R05032, EC 2.4.1.227). Catalysed by UDP-N-acetylglucosamine--N-acetylmuramyl-(pentapeptide) pyrophosphoryl-undecaprenol N-acetylglucosamine transferase: BCUE_0867.
  UDP-N-acetyl-3-(1-carboxyvinyl)-D-glucosamine => UDP-N-acetylmuramate. UDP-N-acetylmuramate + NADP+ <=> UDP-N-acetyl-3-(1-carboxyvinyl)-D-glucosamine + NADPH + H+ (R03192, EC 1.3.1.98). Catalysed by UDP-N-acetylmuramate dehydrogenase: BCUE_0812.
  D-Alanine <=> D-Alanyl-D-alanine. ATP + 2 D-Alanine <=> ADP + Orthophosphate + D-Alanyl-D-alanine (R01150, EC 6.3.2.4). Catalysed by D-alanine-D-alanine ligase: BCUE_0865.
  trans,trans-Farnesyl diphosphate => di-trans,poly-cis-Undecaprenyl diphosphate. trans,trans-Farnesyl diphosphate + 8 Isopentenyl diphosphate <=> di-trans,poly-cis-Undecaprenyl diphosphate + 8 Diphosphate (R06447, EC 2.5.1.31). Catalysed by undecaprenyl diphosphate synthase: BCUE_0561.
  di-trans,poly-cis-Undecaprenyl diphosphate => di-trans,poly-cis-Undecaprenyl phosphate. di-trans,poly-cis-Undecaprenyl diphosphate + H2O <=> di-trans,poly-cis-Undecaprenyl phosphate + Orthophosphate (R05627, EC 3.6.1.27). Catalysed by undecaprenyl-diphosphatase: BCUE_0388.

Other genes on the map:
  BCUE_0147: penicillin-binding protein 1A [K05366; EC 2.4.99.28, 3.4.16.4]
  BCUE_0095: penicillin-binding protein 2 [K05515; EC 3.4.16.4]
  BCUE_0094: rod shape determining protein RodA [K05837; EC 2.4.99.28]
  BCUE_0126: D-alanyl-D-alanine carboxypeptidase DacA [K07258; EC 3.4.16.4]
